Phosphatidylethanolamine Biosynthesis PE(22:2(13Z,16Z)/18:4(6Z,9Z,12Z,15Z)) (SMP0131608, PW133276)

Organism: Mus musculus
Category: Metabolite Pathway / Metabolic
Propagated by homology from PW016576

Description:
Phosphatidylethanolamines (PE) are a class of phospholipids that incorporate a phosphoric acid headgroup into a diacylglycerol backbone. They are the second most abundant phospholipid in eukaryotic cell membranes, and contrary to phosphatidylcholine, it is concentrated with phosphatidylserine in the cell membrane's inner leaflet. In Homo sapiens, there exist two phosphatidylethanolamine biosynthesis pathways. In the visualization, all enzymes that are dark green in colour are membrane-localized. The first pathway synthesizes phosphatidylethanolamine from ethanolamine via the Kennedy pathway. First, the cytosol-localized enzyme choline/ethanolamine kinase catalyzes the conversion of choline into phosphocholine. Second, choline-phosphate cytidylyltransferase, localized to the endoplasmic reticulum membrane, catalyzes the conversion of phosphocholine to CDP-choline. Last, choline/ethanolaminephosphotransferase catalyzes phosphatidylcholine biosynthesis from CDP-choline. It requires either magnesium or manganese ions as cofactors. Phosphatidylethanolamine is also synthesized from phosphatidylserine at the mitochondrial inner membrane by phosphatidylserine decarboxylase. Phosphatidylserine, itself, is synthesized using a base-exchange reaction with phosphatidylcholine. This reaction is catalyzed by phosphatidylserine synthase which is located in the endoplasmic reticulum membrane.

Reactions among these elements:
1. Ethanolamine + Adenosine triphosphate => O-Phosphoethanolamine + Adenosine diphosphate + Hydrogen Ion; catalyst: Choline/ethanolamine kinase (Chka)
2. Cytidine triphosphate + O-Phosphoethanolamine => Pyrophosphate + CDP-ethanolamine; catalyst: Ethanolamine-phosphate cytidylyltransferase (Pcyt2)
3. CDP-ethanolamine + DG(22:2(13Z,16Z)/18:4(6Z,9Z,12Z,15Z)/0:0) => Cytidine monophosphate + PE(22:2(13Z,16Z)/18:4(6Z,9Z,12Z,15Z)); catalyst: Choline/ethanolaminephosphotransferase
4. PC(22:2(13Z,16Z)/18:4(6Z,9Z,12Z,15Z)) + L-Serine => Choline + PS(22:2(13Z,16Z)/18:4(6Z,9Z,12Z,15Z)); catalyst: Phosphatidylserine synthase
5. PS(22:2(13Z,16Z)/18:4(6Z,9Z,12Z,15Z)) => PE(22:2(13Z,16Z)/18:4(6Z,9Z,12Z,15Z)) + Carbon dioxide; catalyst: Phosphatidylserine decarboxylase

Proteins:
Ethanolamine-phosphate cytidylyltransferase (Pcyt2, Q922E4)

Metabolites:
Adenosine diphosphate; Adenosine triphosphate; Carbon dioxide; CDP-ethanolamine; Choline; Cytidine monophosphate; Cytidine triphosphate; DG(22:2(13Z,16Z)/18:4(6Z,9Z,12Z,15Z)/0:0); Ethanolamine; Hydrogen Ion; L-Serine; O-Phosphoethanolamine; PC(22:2(13Z,16Z)/18:4(6Z,9Z,12Z,15Z)); PE(22:2(13Z,16Z)/18:4(6Z,9Z,12Z,15Z)); Phosphatidylcholine; PS(22:2(13Z,16Z)/18:4(6Z,9Z,12Z,15Z)); Pyrophosphate

References:
PMID 9714798, PMID 10706593, PMID 19468303, PMID 15489334, PMID 21183079, PMID 9516423